ecModel_batch (SysBioChalmers/EnzymeConstrained_humanModels): Keratan sulfate biosynthesis
Organism: Homo sapiens
59 reactions and 22 genes.
The model file names no subsystems; reactions are grouped by the subsystem or pathway that their identifiers have in BiGG, VMH, KEGG or MetaCyc, so a group may be only a fragment of its pathway.

- CMP-N-acetylneuraminate + l2fn2m2masn => pmet_HMR_7335 in the Golgi apparatus. (arm), encoded by ST3GAL4 or ST3GAL3.
- keratan sulfate I biosynthesis, precursor 1 + UDP-N-acetylglucosamine => pmet_HMR_7336 in the Golgi apparatus. (arm), encoded by B3GNT7 or B3GNT2 or B4GAT1 or QTGAL or B3GNT4 or B3GNT8 or B3GNT3.
- keratan sulfate I biosynthesis, precursor 2 + UDP-galactose => pmet_HMR_7337 in the Golgi apparatus. (arm), encoded by B4GALT1 or B4GALT2 or B4GALT5 or B4GALT3.
- keratan sulfate I biosynthesis, precursor 3 + UDP-N-acetylglucosamine => pmet_HMR_7338 in the Golgi apparatus. (arm), encoded by B3GNT7 or B3GNT2 or B4GAT1 or QTGAL or B3GNT4 or B3GNT8 or B3GNT3.
- keratan sulfate I biosynthesis, precursor 4 + PAPS => pmet_HMR_7339 in the Golgi apparatus. (arm), encoded by CHST5 or CHST4 or CHST2 or CHST6.
- keratan sulfate I biosynthesis, precursor 5 + UDP-galactose => pmet_HMR_7340 in the Golgi apparatus. (arm), encoded by B4GALT1 or B4GALT2 or B4GALT5 or B4GALT3.
- keratan sulfate I biosynthesis, precursor 6 + UDP-N-acetylglucosamine => pmet_HMR_7341 in the Golgi apparatus. (arm), encoded by B3GNT7 or B3GNT2 or B4GAT1 or QTGAL or B3GNT4 or B3GNT8 or B3GNT3.
- keratan sulfate I biosynthesis, precursor 7 + PAPS => pmet_HMR_7342 in the Golgi apparatus. (arm), encoded by CHST5 or CHST4 or CHST2 or CHST6.
- keratan sulfate I biosynthesis, precursor 8 + UDP-galactose => pmet_HMR_7343 in the Golgi apparatus. (arm), encoded by B4GALT1 or B4GALT2 or B4GALT5 or B4GALT3.
- keratan sulfate I biosynthesis, precursor 9 + UDP-N-acetylglucosamine => pmet_HMR_7344 in the Golgi apparatus. (arm), encoded by B3GNT7 or B3GNT2 or B4GAT1 or QTGAL or B3GNT4 or B3GNT8 or B3GNT3.
- keratan sulfate I biosynthesis, precursor 10 + PAPS => pmet_HMR_7345 in the Golgi apparatus. (arm), encoded by CHST5 or CHST4 or CHST2 or CHST6.
- keratan sulfate I biosynthesis, precursor 11 + UDP-galactose => pmet_HMR_7346 in the Golgi apparatus. (arm), encoded by B4GALT1 or B4GALT2 or B4GALT5 or B4GALT3.
- keratan sulfate I biosynthesis, precursor 12 + UDP-N-acetylglucosamine => pmet_HMR_7347 in the Golgi apparatus. (arm), encoded by B3GNT7 or B3GNT2 or B4GAT1 or QTGAL or B3GNT4 or B3GNT8 or B3GNT3.
- keratan sulfate I biosynthesis, precursor 13 + PAPS => pmet_HMR_7348 in the Golgi apparatus. (arm), encoded by CHST5 or CHST4 or CHST2 or CHST6.
- keratan sulfate I biosynthesis, precursor 14 + UDP-galactose => pmet_HMR_7349 in the Golgi apparatus. (arm), encoded by B4GALT1 or B4GALT2 or B4GALT5 or B4GALT3.
- keratan sulfate I biosynthesis, precursor 15 + UDP-N-acetylglucosamine => pmet_HMR_7350 in the Golgi apparatus. (arm), encoded by B3GNT7 or B3GNT2 or B4GAT1 or QTGAL or B3GNT4 or B3GNT8 or B3GNT3.
- keratan sulfate I biosynthesis, precursor 16 + PAPS => pmet_HMR_7351 in the Golgi apparatus. (arm), encoded by CHST5 or CHST4 or CHST2 or CHST6.
- keratan sulfate I biosynthesis, precursor 17 + UDP-galactose => pmet_HMR_7352 in the Golgi apparatus. (arm), encoded by B4GALT1 or B4GALT2 or B4GALT5 or B4GALT3.
- keratan sulfate I biosynthesis, precursor 18 + UDP-N-acetylglucosamine => pmet_HMR_7353 in the Golgi apparatus. (arm), encoded by B3GNT7 or B3GNT2 or B4GAT1 or QTGAL or B3GNT4 or B3GNT8 or B3GNT3.
- keratan sulfate I biosynthesis, precursor 19 + PAPS => pmet_HMR_7354 in the Golgi apparatus. (arm), encoded by CHST5 or CHST4 or CHST2 or CHST6.
- keratan sulfate I biosynthesis, precursor 20 + UDP-galactose => pmet_HMR_7355 in the Golgi apparatus. (arm), encoded by B4GALT1 or B4GALT2 or B4GALT5 or B4GALT3.
- keratan sulfate I biosynthesis, precursor 21 + UDP-N-acetylglucosamine => pmet_HMR_7356 in the Golgi apparatus. (arm), encoded by B3GNT7 or B3GNT2 or B4GAT1 or QTGAL or B3GNT4 or B3GNT8 or B3GNT3.
- keratan sulfate I biosynthesis, precursor 22 + PAPS => pmet_HMR_7357 in the Golgi apparatus. (arm), encoded by CHST5 or CHST4 or CHST2 or CHST6.
- keratan sulfate I biosynthesis, precursor 23 + UDP-galactose => pmet_HMR_7358 in the Golgi apparatus. (arm), encoded by B4GALT1 or B4GALT2 or B4GALT5 or B4GALT3.
- keratan sulfate I biosynthesis, precursor 24 + UDP-N-acetylglucosamine => pmet_HMR_7359 in the Golgi apparatus. (arm), encoded by B3GNT7 or B3GNT2 or B4GAT1 or QTGAL or B3GNT4 or B3GNT8 or B3GNT3.
- keratan sulfate I biosynthesis, precursor 25 + PAPS => pmet_HMR_7360 in the Golgi apparatus. (arm), encoded by CHST5 or CHST4 or CHST2 or CHST6.
- keratan sulfate I biosynthesis, precursor 26 + UDP-galactose => pmet_HMR_7361 in the Golgi apparatus. (arm), encoded by B4GALT1 or B4GALT2 or B4GALT5 or B4GALT3.
- keratan sulfate I biosynthesis, precursor 27 + UDP-N-acetylglucosamine => pmet_HMR_7362 in the Golgi apparatus. (arm), encoded by B3GNT7 or B3GNT2 or B4GAT1 or QTGAL or B3GNT4 or B3GNT8 or B3GNT3.
- keratan sulfate I biosynthesis, precursor 28 + PAPS => pmet_HMR_7363 in the Golgi apparatus. (arm), encoded by CHST5 or CHST4 or CHST2 or CHST6.
- keratan sulfate I biosynthesis, precursor 29 + UDP-galactose => pmet_HMR_7364 in the Golgi apparatus. (arm), encoded by B4GALT1 or B4GALT2 or B4GALT5 or B4GALT3.
- keratan sulfate I biosynthesis, precursor 30 + UDP-N-acetylglucosamine => pmet_HMR_7365 in the Golgi apparatus. (arm), encoded by B3GNT7 or B3GNT2 or B4GAT1 or QTGAL or B3GNT4 or B3GNT8 or B3GNT3.
- keratan sulfate I biosynthesis, precursor 31 + PAPS => pmet_HMR_7366 in the Golgi apparatus. (arm), encoded by CHST5 or CHST4 or CHST2 or CHST6.
- keratan sulfate I biosynthesis, precursor 32 + UDP-galactose => pmet_HMR_7367 in the Golgi apparatus. (arm), encoded by B4GALT1 or B4GALT2 or B4GALT5 or B4GALT3.
- keratan sulfate I biosynthesis, precursor 33 + UDP-N-acetylglucosamine => pmet_HMR_7368 in the Golgi apparatus. (arm), encoded by B3GNT7 or B3GNT2 or B4GAT1 or QTGAL or B3GNT4 or B3GNT8 or B3GNT3.
- keratan sulfate I biosynthesis, precursor 34 + PAPS => pmet_HMR_7369 in the Golgi apparatus. (arm), encoded by CHST5 or CHST4 or CHST2 or CHST6.
- keratan sulfate I biosynthesis, precursor 35 + UDP-galactose => pmet_HMR_7370 in the Golgi apparatus. (arm), encoded by B4GALT1 or B4GALT2 or B4GALT5 or B4GALT3.
- keratan sulfate I biosynthesis, precursor 36 + PAPS => pmet_HMR_7371 in the Golgi apparatus. (arm), encoded by CHST3 or CHST7 or CHST1.
- CMP-N-acetylneuraminate + core 2 => pmet_HMR_7442 in the Golgi apparatus. (arm), encoded by ST3GAL1 or ST3GAL4 or ST3GAL2.
- keratan sulfate II biosynthesis, precursor 1 + UDP-galactose => pmet_HMR_7443 in the Golgi apparatus. (arm), encoded by B4GALT1 or B4GALT2 or B4GALT5 or B4GALT3.
- keratan sulfate II biosynthesis, precursor 2 + UDP-N-acetylglucosamine => pmet_HMR_7444 in the Golgi apparatus. (arm), encoded by B3GNT7 or B3GNT2 or B4GAT1 or QTGAL or B3GNT4 or B3GNT8 or B3GNT3.
- keratan sulfate II biosynthesis, precursor 3 + UDP-galactose => pmet_HMR_7445 in the Golgi apparatus. (arm), encoded by B4GALT1 or B4GALT2 or B4GALT5 or B4GALT3.
- keratan sulfate II biosynthesis, precursor 4 + UDP-N-acetylglucosamine => pmet_HMR_7446 in the Golgi apparatus. (arm), encoded by B3GNT7 or B3GNT2 or B4GAT1 or QTGAL or B3GNT4 or B3GNT8 or B3GNT3.
- keratan sulfate II biosynthesis, precursor 5 + PAPS => pmet_HMR_7447 in the Golgi apparatus. (arm), encoded by CHST5 or CHST4 or CHST2 or CHST6.
- keratan sulfate II biosynthesis, precursor 6 + UDP-galactose => pmet_HMR_7448 in the Golgi apparatus. (arm), encoded by B4GALT1 or B4GALT2 or B4GALT5 or B4GALT3.
- keratan sulfate II biosynthesis, precursor 7 + UDP-N-acetylglucosamine => pmet_HMR_7449 in the Golgi apparatus. (arm), encoded by B3GNT7 or B3GNT2 or B4GAT1 or QTGAL or B3GNT4 or B3GNT8 or B3GNT3.
- keratan sulfate II biosynthesis, precursor 8 + PAPS => pmet_HMR_7450 in the Golgi apparatus. (arm), encoded by CHST5 or CHST4 or CHST2 or CHST6.
- keratan sulfate II biosynthesis, precursor 9 + UDP-galactose => pmet_HMR_7451 in the Golgi apparatus. (arm), encoded by B4GALT1 or B4GALT2 or B4GALT5 or B4GALT3.
- keratan sulfate II biosynthesis, precursor 10 + PAPS => pmet_HMR_7452 in the Golgi apparatus. (arm), encoded by CHST3 or CHST7 or CHST1.
- core 4 + 2 UDP-galactose => pmet_HMR_7471 in the Golgi apparatus. (arm), encoded by B4GALT1 or B4GALT2 or B4GALT5 or B4GALT3.
- CMP-N-acetylneuraminate + keratan sulfate II (core 4-linked), biosynthesis, precursor 1 => pmet_HMR_7472 in the Golgi apparatus. (arm), encoded by ST3GAL1 or ST3GAL4 or ST3GAL2.
- keratan sulfate II (core 4-linked), biosynthesis, precursor 2 + UDP-N-acetylglucosamine => pmet_HMR_7473 in the Golgi apparatus. (arm), encoded by B3GNT7 or B3GNT2 or B4GAT1 or QTGAL or B3GNT4 or B3GNT8 or B3GNT3.
- keratan sulfate II (core 4-linked), biosynthesis, precursor 3 + UDP-galactose => pmet_HMR_7474 in the Golgi apparatus. (arm), encoded by B4GALT1 or B4GALT2 or B4GALT5 or B4GALT3.
- keratan sulfate II (core 4-linked), biosynthesis, precursor 4 + UDP-N-acetylglucosamine => pmet_HMR_7475 in the Golgi apparatus. (arm), encoded by B3GNT7 or B3GNT2 or B4GAT1 or QTGAL or B3GNT4 or B3GNT8 or B3GNT3.
- keratan sulfate II (core 4-linked), biosynthesis, precursor 5 + PAPS => pmet_HMR_7476 in the Golgi apparatus. (arm), encoded by CHST5 or CHST4 or CHST2 or CHST6.
- keratan sulfate II (core 4-linked), biosynthesis, precursor 6 + UDP-galactose => pmet_HMR_7477 in the Golgi apparatus. (arm), encoded by B4GALT1 or B4GALT2 or B4GALT5 or B4GALT3.
- keratan sulfate II (core 4-linked), biosynthesis, precursor 7 + UDP-N-acetylglucosamine => pmet_HMR_7478 in the Golgi apparatus. (arm), encoded by B3GNT7 or B3GNT2 or B4GAT1 or QTGAL or B3GNT4 or B3GNT8 or B3GNT3.
- keratan sulfate II (core 4-linked), biosynthesis, precursor 8 + PAPS => pmet_HMR_7479 in the Golgi apparatus. (arm), encoded by CHST5 or CHST4 or CHST2 or CHST6.
- keratan sulfate II (core 4-linked), biosynthesis, precursor 9 + UDP-galactose => pmet_HMR_7480 in the Golgi apparatus. (arm), encoded by B4GALT1 or B4GALT2 or B4GALT5 or B4GALT3.
- keratan sulfate II (core 4-linked), biosynthesis, precursor 10 + PAPS => pmet_HMR_7481 in the Golgi apparatus. (arm), encoded by CHST3 or CHST7 or CHST1.